# Microbial metabolism in diverse environments - Halomonas alkalicola (part 2 of 2)
KEGG pathway halw01120
Organism: Halomonas alkalicola (Prokaryotes > Bacteria > other Gammaproteobacteria > Halomonas)
Projected from a reference pathway through KEGG orthologs, so not all of it need apply to this organism.
Only part of this genome's gene assignments is listed here.

## Further reactions
Sulfate <=> Adenylyl sulfate. ATP + Sulfate <=> Diphosphate + Adenylyl sulfate (R00529, EC 2.7.7.4). Catalysed by sulfate adenylyltransferase subunit 1: cysN (B6N23_14665); sulfate adenylyltransferase subunit 2: cysD (B6N23_14660).
3-(Methylthio)propanoyl-CoA <=> 3-(Methylthio)acryloyl-CoA. 3-(Methylthio)propanoyl-CoA + Acceptor <=> 3-(Methylthio)acryloyl-CoA + Reduced acceptor (R11130, EC 1.3.99.41). Catalysed by 3-(methylsulfanyl)propanoyl-CoA dehydrogenase: B6N23_05485, B6N23_16140.
Nitrite <=> Ammonia. Ammonia + 3 NAD+ + 2 H2O <=> Nitrite + 3 NADH + 3 H+ (R00787, EC 1.7.1.15). Catalysed by nitrite reductase (NADH) small subunit: nirD (B6N23_05970).
Nitrate <=> Nitrite. Nitrate + Hydroquinone <=> Nitrite + Quinone + H2O (R09497, EC 1.7.5.1). Catalysed by nitrate reductase gamma subunit: narI.
Thiosulfate <=> Sulfate. Thiosulfate + 5 H2O + 8 Ferricytochrome c <=> 2 Sulfate + 8 Ferrocytochrome c + 10 H+ (R10151). Catalysed by sulfur-oxidizing protein SoxY: soxZ (B6N23_13685).
Hydrogen sulfide <=> Sulfur. Hydrogen sulfide + 2 Ferricytochrome c <=> Sulfur + 2 Ferrocytochrome c + 2 H+ (R09499, EC 1.8.2.3). Catalysed by cytochrome subunit of sulfide dehydrogenase: B6N23_13700.
Acetate <=> Acetyl-CoA. ATP + Acetate + CoA <=> ADP + Acetyl-CoA + Orthophosphate (R00229, EC 6.2.1.13). Catalysed by acetate---CoA ligase (ADP-forming): B6N23_15750.
Acetaldehyde <=> Acetate. Acetaldehyde + NADP+ + H2O <=> Acetate + NADPH + H+ (R00711, EC 1.2.1.-). Catalysed by aldehyde dehydrogenase: B6N23_13745.
Glycolate <=> Glyoxylate. Glycolate + NADP+ <=> Glyoxylate + NADPH + H+ (R00465, EC 1.1.1.79). Catalysed by glyoxylate/hydroxypyruvate reductase: B6N23_13810.
Glycolate <=> Glyoxylate. Glycolate + Oxygen <=> Glyoxylate + Hydrogen peroxide (R00475, EC 1.1.3.15). Catalysed by glycolate dehydrogenase FAD-linked subunit: glcD (B6N23_13525); glycolate dehydrogenase FAD-binding subunit: glcE (B6N23_13520); glycolate dehydrogenase iron-sulfur subunit: glcF (B6N23_13515).
Glycolate <=> Glyoxylate. Glycolate + Acceptor <=> Glyoxylate + Reduced acceptor (R00476, EC 1.1.99.14). Catalysed by glycolate dehydrogenase FAD-linked subunit: glcD; glycolate dehydrogenase FAD-binding subunit: glcE; glycolate dehydrogenase iron-sulfur subunit: glcF.
Glycolate <=> Glyoxylate. Glycolate + NAD+ <=> Glyoxylate + NADH + H+ (R00717, EC 1.1.1.29). Catalysed by glycerate dehydrogenase: B6N23_00900.
(S)-Malate <=> Glyoxylate. (S)-Malate + CoA <=> Acetyl-CoA + H2O + Glyoxylate (R00472, EC 2.3.3.9). Catalysed by malate synthase: B6N23_09485.
Pyruvate <=> Phosphoenolpyruvate. ATP + Pyruvate <=> ADP + Phosphoenolpyruvate (R00200, EC 2.7.1.40). Catalysed by pyruvate kinase: pyk (B6N23_03955).
Pyruvate <=> Acetyl-CoA. Pyruvate + CoA + NAD+ <=> Acetyl-CoA + CO2 + NADH + H+ (R00209, EC 1.2.1.104). Catalysed by pyruvate dehydrogenase E1 component: aceE (B6N23_06950); pyruvate dehydrogenase E2 component (dihydrolipoyllysine-residue acetyltransferase): aceF (B6N23_06945).
Succinate semialdehyde <=> Succinate. Succinate semialdehyde + NAD+ + H2O <=> Succinate + NADH + H+ (R00713, EC 1.2.1.16). Catalysed by succinate-semialdehyde dehydrogenase / glutarate-semialdehyde dehydrogenase: B6N23_13300.
Succinate semialdehyde <=> Succinate. Succinate semialdehyde + NADP+ + H2O <=> Succinate + NADPH + H+ (R00714, EC 1.2.1.16, 1.2.1.79). Catalysed by succinate-semialdehyde dehydrogenase / glutarate-semialdehyde dehydrogenase: B6N23_13300.
L-Glutamate <=> L-Glutamine. 2 L-Glutamate + NADP+ <=> L-Glutamine + 2-Oxoglutarate + NADPH + H+ (R00114, EC 1.4.1.13). Catalysed by glutamate synthase (NADPH) large chain: gltB.
L-Glutamate <=> 2-Oxoglutarate. L-Glutamate + NAD+ + H2O <=> 2-Oxoglutarate + Ammonia + NADH + H+ (R00243, EC 1.4.1.2). Catalysed by glutamate dehydrogenase: B6N23_04860.
2-Oxoglutarate <=> Succinyl-CoA. 2-Oxoglutarate + CoA + NAD+ <=> Succinyl-CoA + CO2 + NADH + H+ (R08549, EC 1.2.1.105). Catalysed by 2-oxoglutarate dehydrogenase E1 component: B6N23_05065; 2-oxoglutarate dehydrogenase E2 component (dihydrolipoamide succinyltransferase): odhB (B6N23_05060).
4-Aminobutanoate <=> Succinate semialdehyde. 4-Aminobutanoate + 2-Oxoglutarate <=> Succinate semialdehyde + L-Glutamate (R01648, EC 2.6.1.19). Catalysed by 4-aminobutyrate aminotransferase / (S)-3-amino-2-methylpropionate transaminase / 5-aminovalerate transaminase: gabT; 5-aminovalerate/4-aminobutyrate aminotransferase: gabT.
L-Glutamate <=> L-Glutamyl-tRNA(Glu). tRNA(Glu) + L-Glutamate + ATP <=> L-Glutamyl-tRNA(Glu) + Diphosphate + AMP (R05578, EC 6.1.1.17). Catalysed by glutamyl-tRNA synthetase: gltX (B6N23_05110).
L-Glutamyl-tRNA(Glu) <=> (S)-4-Amino-5-oxopentanoate. L-Glutamyl-tRNA(Glu) + NADPH + H+ <=> (S)-4-Amino-5-oxopentanoate + tRNA(Glu) + NADP+ (R04109, EC 1.2.1.70). Catalysed by glutamyl-tRNA reductase: hemA (B6N23_04720).
(S)-4-Amino-5-oxopentanoate <=> 5-Aminolevulinate. 5-Aminolevulinate <=> (S)-4-Amino-5-oxopentanoate (R02272, EC 5.4.3.8). Catalysed by glutamate-1-semialdehyde 2,1-aminomutase: hemL (B6N23_09900).
5-Aminolevulinate <=> Porphobilinogen. 2 5-Aminolevulinate <=> Porphobilinogen + 2 H2O (R00036, EC 4.2.1.24). Catalysed by porphobilinogen synthase: hemB (B6N23_12340).
Porphobilinogen <=> Hydroxymethylbilane. 4 Porphobilinogen + H2O <=> Hydroxymethylbilane + 4 Ammonia (R00084, EC 2.5.1.61). Catalysed by hydroxymethylbilane synthase: hemC (B6N23_09310).
Hydroxymethylbilane <=> Uroporphyrinogen III. Hydroxymethylbilane <=> Uroporphyrinogen III + H2O (R03165, EC 4.2.1.75). Catalysed by uroporphyrinogen-III synthase: B6N23_09305.
Uroporphyrinogen III <=> Precorrin 2. 2 S-Adenosyl-L-methionine + Uroporphyrinogen III <=> 2 S-Adenosyl-L-homocysteine + Precorrin 2 (R03194, EC 2.1.1.107). Catalysed by uroporphyrin-III C-methyltransferase / precorrin-2 dehydrogenase / sirohydrochlorin ferrochelatase: cobA (B6N23_04235), cobA (B6N23_10510).
Precorrin 2 <=> Sirohydrochlorin. Precorrin 2 + NAD+ <=> Sirohydrochlorin + NADH + H+ (R03947, EC 1.3.1.76). Catalysed by uroporphyrin-III C-methyltransferase / precorrin-2 dehydrogenase / sirohydrochlorin ferrochelatase: cobA.
Isocitrate <=> Glyoxylate. Isocitrate <=> Succinate + Glyoxylate (R00479, EC 4.1.3.1). Catalysed by isocitrate/methylisocitrate lyase: B6N23_04960.
3-Phospho-D-glycerate <=> 3-Phosphonooxypyruvate. 3-Phospho-D-glycerate + NAD+ <=> 3-Phosphonooxypyruvate + NADH + H+ (R01513, EC 1.1.1.95). Catalysed by D-3-phosphoglycerate dehydrogenase / 2-oxoglutarate reductase: serA (B6N23_09600), B6N23_13120.
D-Fructose 6-phosphate <=> D-Fructose 1,6-bisphosphate. Diphosphate + D-Fructose 6-phosphate <=> Orthophosphate + D-Fructose 1,6-bisphosphate (R00764, EC 2.7.1.90). Catalysed by ATP-dependent phosphofructokinase / diphosphate-dependent phosphofructokinase: B6N23_16400.
Glutaconyl-1-CoA <=> Crotonoyl-CoA. Glutaconyl-1-CoA <=> Crotonoyl-CoA + CO2 (R03028, EC 1.3.8.6, 7.2.4.5). Catalysed by carboxybiotin decarboxylase: B6N23_12565.
L-Serine <=> O-Acetyl-L-serine. L-Serine + Acetyl-CoA <=> O-Acetyl-L-serine + CoA (R00586, EC 2.3.1.30). Catalysed by serine O-acetyltransferase: cysE (B6N23_07280).
L-Serine <=> 5,10-Methylenetetrahydromethanopterin. L-Serine + 5,6,7,8-Tetrahydromethanopterin <=> 5,10-Methylenetetrahydromethanopterin + Glycine + H2O (R09099, EC 2.1.2.1). Catalysed by glycine hydroxymethyltransferase: glyA.
2-Phospho-D-glycerate <=> 3-Phospho-D-glycerate (R01518, EC 5.4.2.12). Catalysed by 2,3-bisphosphoglycerate-independent phosphoglycerate mutase: B6N23_03965, B6N23_03970.
alpha-D-Glucose 6-phosphate <=> beta-D-Fructose 6-phosphate (R02740, EC 5.3.1.9). Catalysed by glucose-6-phosphate isomerase: pgi.
Homogentisate <=> 4-Maleylacetoacetate. Homogentisate + Oxygen <=> 4-Maleylacetoacetate (R02519, EC 1.13.11.5). Catalysed by homogentisate 1,2-dioxygenase: hmgA (B6N23_09620).
4-Maleylacetoacetate <=> 4-Fumarylacetoacetate (R03181, EC 5.2.1.2). Catalysed by maleylacetoacetate isomerase: maiA (B6N23_09630).
4-Hydroxybenzoate <=> Phenol. 4-Hydroxybenzoate <=> Phenol + CO2 (R01238, EC 4.1.1.61). Catalysed by flavin prenyltransferase: B6N23_16410.
Formate <=> CO2. Formate + NAD+ <=> H+ + CO2 + NADH (R00519, EC 1.17.1.9). Catalysed by formate dehydrogenase major subunit: B6N23_06385; formate dehydrogenase iron-sulfur subunit: fdh3B (B6N23_00495); formate dehydrogenase subunit gamma: B6N23_00490; formate dehydrogenase beta subunit: B6N23_06390.
4-Hydroxybenzoate <=> 4-Hydroxybenzoyl-CoA. 4-Hydroxybenzoyl-CoA + H2O <=> 4-Hydroxybenzoate + CoA (R01301, EC 3.1.2.23). Catalysed by 4-hydroxybenzoyl-CoA thioesterase: ybgC (B6N23_00870).
S-(Hydroxymethyl)glutathione <=> S-Formylglutathione. S-(Hydroxymethyl)glutathione + NAD+ <=> S-Formylglutathione + NADH + H+ (R06983, EC 1.1.1.284). Catalysed by S-(hydroxymethyl)glutathione dehydrogenase / alcohol dehydrogenase: B6N23_06410.
S-Formylglutathione <=> Formate. S-Formylglutathione + H2O <=> Formate + Glutathione (R00527, EC 3.1.2.12). Catalysed by S-formylglutathione hydrolase: fghA (B6N23_06405).
Methylamine <=> N-Methyl-L-glutamate. Methylamine + L-Glutamate <=> Ammonia + N-Methyl-L-glutamate (R01586, EC 2.1.1.21). Catalysed by methylamine---glutamate N-methyltransferase subunit C: B6N23_03095.
L-Aspartate 4-semialdehyde <=> (2S,4S)-4-Hydroxy-2,3,4,5-tetrahydrodipicolinate. L-Aspartate 4-semialdehyde + Pyruvate <=> (2S,4S)-4-Hydroxy-2,3,4,5-tetrahydrodipicolinate + H2O (R10147, EC 4.3.3.7). Catalysed by 4-hydroxy-tetrahydrodipicolinate synthase: dapA (B6N23_06990).
Ectoine <=> 5-Hydroxyectoine. Ectoine + 2-Oxoglutarate + Oxygen <=> 5-Hydroxyectoine + Succinate + CO2 (R08050, EC 1.14.11.55). Catalysed by ectoine hydroxylase: thpD (B6N23_08265).
5-Hydroxyectoine <=> (2S,3S)-2-Acetamido-3-hydroxy-4-aminobutyrate. 5-Hydroxyectoine + H2O <=> (2S,3S)-2-Acetamido-3-hydroxy-4-aminobutyrate (R13638, EC 3.5.4.44). Catalysed by ectoine hydrolase: doeA.
(2S,3S)-2-Acetamido-3-hydroxy-4-aminobutyrate <=> 4-Amino-L-allothreonine. (2S,3S)-2-Acetamido-3-hydroxy-4-aminobutyrate + H2O <=> 4-Amino-L-allothreonine + Acetate (R13639, EC 3.5.1.125). Catalysed by N2-acetyl-L-2,4-diaminobutanoate deacetylase: doeB.
3-Hydroxypimeloyl-CoA <=> 3-Oxopimeloyl-CoA. 3-Hydroxypimeloyl-CoA + NAD+ <=> 3-Oxopimeloyl-CoA + NADH + H+ (R05305, EC 1.1.1.35). Catalysed by 3-hydroxyacyl-CoA dehydrogenase / enoyl-CoA hydratase / 3-hydroxybutyryl-CoA epimerase / enoyl-CoA isomerase: fadB.
3-Oxopimeloyl-CoA <=> Glutaryl-CoA. 3-Oxopimeloyl-CoA + CoA <=> Glutaryl-CoA + Acetyl-CoA (R05586, EC 2.3.1.16). Catalysed by acetyl-CoA acyltransferase: fadA.
Xanthine <=> Urate. Xanthine + NAD+ + H2O <=> Urate + NADH + H+ (R02103, EC 1.17.1.4). Catalysed by xanthine dehydrogenase small subunit: xdhA (B6N23_01620); xanthine dehydrogenase large subunit: xdhB (B6N23_01625).
5-Hydroxyisourate <=> 5-Hydroxy-2-oxo-4-ureido-2,5-dihydro-1H-imidazole-5-carboxylate. 5-Hydroxyisourate + H2O <=> 5-Hydroxy-2-oxo-4-ureido-2,5-dihydro-1H-imidazole-5-carboxylate (R06601, EC 3.5.2.17). Catalysed by 5-hydroxyisourate hydrolase: uraH (B6N23_13560).
(S)-Allantoin <=> Allantoate. (S)-Allantoin + H2O <=> Allantoate (R02425, EC 3.5.2.5). Catalysed by allantoinase: puuE (B6N23_13575).
Urea <=> HCO3- + Ammonia. Urea + 2 H2O <=> HCO3- + 2 Ammonia (R13420, EC 3.5.1.5). Catalysed by urease subunit alpha: ureC (B6N23_04165); urease subunit beta: B6N23_04170.
Ammonia <=> L-Glutamine. ATP + L-Glutamate + Ammonia <=> ADP + Orthophosphate + L-Glutamine (R00253, EC 6.3.1.2). Catalysed by glutamine synthetase: B6N23_04655, B6N23_04690, glnA (B6N23_11235), B6N23_13400.
3'-Phosphoadenylyl sulfate <=> Adenylyl sulfate. 3'-Phosphoadenylyl sulfate + H2O <=> Adenylyl sulfate + Orthophosphate (R00508, EC 3.1.3.7). Catalysed by 3'(2'), 5'-bisphosphate nucleotidase: cysQ (B6N23_01155).
O-Succinyl-L-homoserine + Hydrogen sulfide <=> L-Homocysteine + Succinate (R01288, EC 2.5.1.-). Catalysed by O-succinylhomoserine sulfhydrylase: B6N23_16790.
Thiosulfate <=> Sulfite. Thiosulfate + Cyanide ion <=> Sulfite + Thiocyanate (R01931, EC 2.8.1.1). Catalysed by thiosulfate/3-mercaptopyruvate sulfurtransferase: B6N23_03645, B6N23_14740; thiosulfate sulfurtransferase: glpE (B6N23_06495).
Thiosulfate <=> Tetrathionate. Tetrathionate + 2 e- <=> 2 Thiosulfate (R10150). Catalysed by tetrathionate reductase subunit A: B6N23_13275; tetrathionate reductase subunit C: nrfD (B6N23_13280).
Carbamoyl phosphate <=> Ammonia + CO2. ATP + Ammonia + HCO3- <=> ADP + Carbamoyl phosphate + H2O (R00150, EC 2.7.2.2). Catalysed by carbamate kinase: arcC (B6N23_02885).
D-Glucose 1-phosphate <=> UDP-glucose. UTP + D-Glucose 1-phosphate <=> Diphosphate + UDP-glucose (R00289, EC 2.7.7.9). Catalysed by UTP--glucose-1-phosphate uridylyltransferase: galU (B6N23_00820).
O-Phospho-L-serine <=> L-Serine. O-Phospho-L-serine + H2O <=> L-Serine + Orthophosphate (R00582, EC 3.1.3.3). Catalysed by phosphoserine phosphatase: serB (B6N23_14705).
Ethanol <=> Acetaldehyde. Ethanol + NAD+ <=> Acetaldehyde + NADH + H+ (R00754, EC 1.1.1.1). Catalysed by S-(hydroxymethyl)glutathione dehydrogenase / alcohol dehydrogenase: B6N23_06410; alcohol dehydrogenase, propanol-preferring: adhP (B6N23_13750), B6N23_15580.
D-Fructose 1-phosphate <=> Glycerone phosphate. D-Fructose 1-phosphate <=> Glycerone phosphate + D-Glyceraldehyde (R02568, EC 4.1.2.13). Catalysed by fructose-bisphosphate aldolase, class II: fba.
beta-D-Glucose <=> beta-D-Glucose 6-phosphate. ATP + beta-D-Glucose <=> ADP + beta-D-Glucose 6-phosphate (R01600, EC 2.7.1.2). Catalysed by glucokinase: glk (B6N23_14025).
alpha-D-Glucose <=> alpha-D-Glucose 6-phosphate. ATP + alpha-D-Glucose <=> ADP + alpha-D-Glucose 6-phosphate (R01786, EC 2.7.1.2). Catalysed by glucokinase: glk.
D-Glucose 1-phosphate <=> alpha-D-Glucose 6-phosphate (R00959, EC 5.4.2.2). Catalysed by phosphomannomutase / phosphoglucomutase: B6N23_12085.
Benzoyl phosphate <=> Benzoate. Benzoyl phosphate + H2O <=> Benzoate + Orthophosphate (R01421, EC 3.6.1.7). Catalysed by acylphosphatase: B6N23_00915.
Pyridoxamine <=> Pyridoxal. Pyridoxamine + H2O + Oxygen <=> Pyridoxal + Ammonia + Hydrogen peroxide (R01710, EC 1.4.3.5). Catalysed by pyridoxamine 5'-phosphate oxidase: pdxH (B6N23_00550).
Pyridoxine <=> Pyridoxal. Pyridoxine + Oxygen <=> Pyridoxal + Hydrogen peroxide (R01711, EC 1.4.3.5). Catalysed by pyridoxamine 5'-phosphate oxidase: pdxH.
O-Phospho-L-homoserine <=> L-Threonine. O-Phospho-L-homoserine + H2O <=> L-Threonine + Orthophosphate (R01466, EC 4.2.3.1). Catalysed by threonine synthase: thrC (B6N23_07905).
L-Homoserine <=> L-Aspartate 4-semialdehyde. L-Homoserine + NAD+ <=> L-Aspartate 4-semialdehyde + NADH + H+ (R01773, EC 1.1.1.3). Catalysed by homoserine dehydrogenase: B6N23_07910.
L-Homoserine <=> L-Aspartate 4-semialdehyde. L-Homoserine + NADP+ <=> L-Aspartate 4-semialdehyde + NADPH + H+ (R01775, EC 1.1.1.3). Catalysed by homoserine dehydrogenase: B6N23_07910.
L-Homoserine <=> O-Succinyl-L-homoserine. Succinyl-CoA + L-Homoserine <=> CoA + O-Succinyl-L-homoserine (R01777, EC 2.3.1.46). Catalysed by homoserine O-acetyltransferase/O-succinyltransferase: B6N23_07730, B6N23_09025.
N-Succinyl-LL-2,6-diaminoheptanedioate <=> LL-2,6-Diaminoheptanedioate. N-Succinyl-LL-2,6-diaminoheptanedioate + H2O <=> Succinate + LL-2,6-Diaminoheptanedioate (R02734, EC 3.5.1.18). Catalysed by succinyl-diaminopimelate desuccinylase: dapE (B6N23_12170).
LL-2,6-Diaminoheptanedioate <=> meso-2,6-Diaminoheptanedioate (R02735, EC 5.1.1.7). Catalysed by diaminopimelate epimerase: dapF (B6N23_09330).
meso-2,6-Diaminoheptanedioate <=> L-Lysine. meso-2,6-Diaminoheptanedioate <=> L-Lysine + CO2 (R00451, EC 4.1.1.20). Catalysed by diaminopimelate decarboxylase: lysA (B6N23_09325).
3-Hydroxy-3-(4-methylpent-3-en-1-yl)glutaryl-CoA <=> 7-Methyl-3-oxo-6-octenoyl-CoA. 3-Hydroxy-3-(4-methylpent-3-en-1-yl)glutaryl-CoA <=> 7-Methyl-3-oxo-6-octenoyl-CoA + Acetate (R08090, EC 4.1.3.4). Catalysed by hydroxymethylglutaryl-CoA lyase: B6N23_02970.
7-Methyl-3-oxo-6-octenoyl-CoA <=> 5-Methylhex-4-enoyl-CoA + Acetyl-CoA. 7-Methyl-3-oxo-6-octenoyl-CoA + CoA <=> 5-Methylhex-4-enoyl-CoA + Acetyl-CoA (R08091, EC 2.3.1.16). Catalysed by acetyl-CoA acyltransferase: fadA.
(2E)-5-Methylhexa-2,4-dienoyl-CoA <=> 3-Hydroxy-5-methylhex-4-enoyl-CoA. (2E)-5-Methylhexa-2,4-dienoyl-CoA + H2O <=> 3-Hydroxy-5-methylhex-4-enoyl-CoA (R08093, EC 4.2.1.17). Catalysed by 3-hydroxyacyl-CoA dehydrogenase / enoyl-CoA hydratase / 3-hydroxybutyryl-CoA epimerase / enoyl-CoA isomerase: fadB.
3-Hydroxy-5-methylhex-4-enoyl-CoA <=> 5-Methyl-3-oxo-4-hexenoyl-CoA. 3-Hydroxy-5-methylhex-4-enoyl-CoA + NAD+ <=> 5-Methyl-3-oxo-4-hexenoyl-CoA + NADH + H+ (R08094, EC 1.1.1.35). Catalysed by 3-hydroxyacyl-CoA dehydrogenase / enoyl-CoA hydratase / 3-hydroxybutyryl-CoA epimerase / enoyl-CoA isomerase: fadB.
5-Methyl-3-oxo-4-hexenoyl-CoA <=> 3-Methylcrotonyl-CoA. 5-Methyl-3-oxo-4-hexenoyl-CoA + CoA <=> 3-Methylcrotonyl-CoA + Acetyl-CoA (R08095, EC 2.3.1.16). Catalysed by acetyl-CoA acyltransferase: fadA.
O-Phospho-L-serine <=> 3-Phosphonooxypyruvate. O-Phospho-L-serine + 2-Oxoglutarate <=> 3-Phosphonooxypyruvate + L-Glutamate (R04173, EC 2.6.1.52). Catalysed by phosphoserine aminotransferase: serC (B6N23_01845).
2,3,4,5-Tetrahydrodipicolinate <=> (2S,4S)-4-Hydroxy-2,3,4,5-tetrahydrodipicolinate. 2,3,4,5-Tetrahydrodipicolinate + NAD+ + H2O <=> (2S,4S)-4-Hydroxy-2,3,4,5-tetrahydrodipicolinate + NADH + H+ (R04198, EC 1.17.1.8). Catalysed by 4-hydroxy-tetrahydrodipicolinate reductase: dapB (B6N23_09200).
2,3,4,5-Tetrahydrodipicolinate <=> (2S,4S)-4-Hydroxy-2,3,4,5-tetrahydrodipicolinate. 2,3,4,5-Tetrahydrodipicolinate + NADP+ + H2O <=> (2S,4S)-4-Hydroxy-2,3,4,5-tetrahydrodipicolinate + NADPH + H+ (R04199, EC 1.17.1.8). Catalysed by 4-hydroxy-tetrahydrodipicolinate reductase: dapB.
2,3,4,5-Tetrahydrodipicolinate <=> N-Succinyl-2-L-amino-6-oxoheptanedioate. Succinyl-CoA + 2,3,4,5-Tetrahydrodipicolinate + H2O <=> CoA + N-Succinyl-2-L-amino-6-oxoheptanedioate (R04365, EC 2.3.1.117). Catalysed by 2,3,4,5-tetrahydropyridine-2,6-dicarboxylate N-succinyltransferase: dapD (B6N23_12175).
N-Succinyl-LL-2,6-diaminoheptanedioate <=> N-Succinyl-2-L-amino-6-oxoheptanedioate. N-Succinyl-LL-2,6-diaminoheptanedioate + 2-Oxoglutarate <=> N-Succinyl-2-L-amino-6-oxoheptanedioate + L-Glutamate (R04475, EC 2.6.1.17). Catalysed by N-succinyldiaminopimelate aminotransferase: dapC (B6N23_12185).
trans-3-Chloro-2-propene-1-ol <=> trans-3-Chloroallyl aldehyde. trans-3-Chloro-2-propene-1-ol + NAD+ <=> trans-3-Chloroallyl aldehyde + NADH + H+ (R05233, EC 1.1.1.1). Catalysed by S-(hydroxymethyl)glutathione dehydrogenase / alcohol dehydrogenase: B6N23_06410; alcohol dehydrogenase, propanol-preferring: adhP, B6N23_15580.
cis-3-Chloro-2-propene-1-ol <=> cis-3-Chloroallyl aldehyde. cis-3-Chloro-2-propene-1-ol + NAD+ <=> cis-3-Chloroallyl aldehyde + NADH + H+ (R05234, EC 1.1.1.1). Catalysed by S-(hydroxymethyl)glutathione dehydrogenase / alcohol dehydrogenase: B6N23_06410; alcohol dehydrogenase, propanol-preferring: adhP, B6N23_15580.
Benzoylacetyl-CoA <=> Benzoyl-CoA. Benzoylacetyl-CoA + CoA <=> Benzoyl-CoA + Acetyl-CoA (R05506, EC 2.3.1.16). Catalysed by acetyl-CoA acyltransferase: fadA.
Lactoyl-CoA <=> (S)-Lactate. Lactoyl-CoA + Acetate <=> (S)-Lactate + Acetyl-CoA (R05508, EC 2.8.3.1). Catalysed by propionate CoA-transferase: B6N23_07115.
1-Hydroxymethylnaphthalene <=> 1-Naphthaldehyde. 1-Hydroxymethylnaphthalene + NAD+ <=> 1-Naphthaldehyde + NADH + H+ (R06917, EC 1.1.1.1). Catalysed by S-(hydroxymethyl)glutathione dehydrogenase / alcohol dehydrogenase: B6N23_06410; alcohol dehydrogenase, propanol-preferring: adhP, B6N23_15580.
(2-Naphthyl)methanol <=> 2-Naphthaldehyde. (2-Naphthyl)methanol + NAD+ <=> 2-Naphthaldehyde + NADH + H+ (R06927, EC 1.1.1.1). Catalysed by S-(hydroxymethyl)glutathione dehydrogenase / alcohol dehydrogenase: B6N23_06410; alcohol dehydrogenase, propanol-preferring: adhP, B6N23_15580.
3,24-Dioxocholest-4-en-26-oyl-CoA <=> 3-Oxochol-4-en-24-oyl-CoA. 3,24-Dioxocholest-4-en-26-oyl-CoA + CoA <=> 3-Oxochol-4-en-24-oyl-CoA + Propanoyl-CoA (R13467, EC 2.3.1.16). Catalysed by acetyl-CoA acyltransferase: fadA.
3,22-Dioxochol-4-en-24-oyl-CoA <=> 3-Oxopregnene-20-carboxyl-CoA. 3,22-Dioxochol-4-en-24-oyl-CoA + CoA <=> 3-Oxopregnene-20-carboxyl-CoA + Acetyl-CoA (R13471, EC 2.3.1.16). Catalysed by acetyl-CoA acyltransferase: fadA.
3-[(3aS,4S,5R,7aS)-5-Hydroxy-7a-methyl-1-oxooctahydro-1H-inden-4-yl]-3-oxopropanoyl-CoA <=> (3aS,4S,5R,7aS)-5-Hydroxy-7a-methyl-1-oxooctahydro-1H-indene-4-carboxyl-CoA + Acetyl-CoA. 3-[(3aS,4S,5R,7aS)-5-Hydroxy-7a-methyl-1-oxooctahydro-1H-inden-4-yl]-3-oxopropanoyl-CoA + CoA <=> (3aS,4S,5R,7aS)-5-Hydroxy-7a-methyl-1-oxooctahydro-1H-indene-4-carboxyl-CoA + Acetyl-CoA (R13479, EC 2.3.1.16). Catalysed by acetyl-CoA acyltransferase: fadA.
9-Carboxy-6-methyl-3,7-dioxononanoyl-CoA <=> 7-Carboxy-4-methyl-5-oxoheptanoyl-CoA. 9-Carboxy-6-methyl-3,7-dioxononanoyl-CoA + CoA <=> 7-Carboxy-4-methyl-5-oxoheptanoyl-CoA + Acetyl-CoA (R13483, EC 2.3.1.16). Catalysed by acetyl-CoA acyltransferase: fadA.

## Modules complete in this genome
Ectoine biosynthesis, aspartate => ectoine (M00033)
Pentose phosphate pathway, non-oxidative phase, fructose-6P => ribose-5P (M00007)
Entner-Doudoroff pathway, glucose-6P => glyceraldehyde-3P + pyruvate (M00008)
Denitrification, nitrate => nitrogen (M00529)
Phosphate acetyltransferase-acetate kinase pathway, acetyl-CoA => acetate (M00579)
CAM (Crassulacean acid metabolism), dark (M00168)
Ectoine degradation, ectoine => aspartate (M00919)
Methylcitrate cycle (M00982)

## Related pathways
Glycolysis / Gluconeogenesis; Citrate cycle (TCA cycle); Pentose phosphate pathway; Fructose and mannose metabolism; Ascorbate and aldarate metabolism; Purine metabolism; Glycine, serine and threonine metabolism; Lysine biosynthesis; Lysine degradation; Tyrosine metabolism; Phenylalanine metabolism; Chlorocyclohexane and chlorobenzene degradation; Benzoate degradation; Fluorobenzoate degradation; Inositol phosphate metabolism; Pyruvate metabolism; Toluene degradation; Chloroalkane and chloroalkene degradation; Naphthalene degradation; Aminobenzoate degradation; Glyoxylate and dicarboxylate metabolism; Nitrotoluene degradation; Styrene degradation; Methane metabolism; Carbon fixation by Calvin cycle; Other carbon fixation pathways; Vitamin B6 metabolism; Nicotinate and nicotinamide metabolism; Pinene, camphor and geraniol degradation; Nitrogen metabolism; Sulfur metabolism; Caprolactam degradation
